Path2Models BMID000000142460: Biosynthesis of vancomycin group antibiotics
Organism: Mycobacterium canettii CIPT 140060008
1 reaction and 2 genes.
The model assigns no subsystems; reactions are grouped by the KEGG pathway of their KEGG reaction, so a group may be only a fragment of its pathway. Arrows are two-way because the pipeline did not curate directions.

1. dTDPglucose 4,6-hydro-lyase (MNXR5009_i), EC 4.2.1.46
   H2O + dTDP-4-dehydro-6-deoxy-alpha-D-glucose <=> dTDP-alpha-D-glucose  (intracellular)
   Genes: BN44_120192 or BN44_80141

Genes: BN44_120192, BN44_80141